Glycine, serine, alanine, and threonine metabolism in Escherichia coli KTE231
Subsystem of AGORA2 Escherichia coli KTE231, a genome-scale metabolic model of Escherichia coli KTE231, version 2.01. It holds 21 reactions and 38 genes.

1. aspartate kinase, irreversible (ASPKi)
   L-aspartate + ATP → 4-Phospho-L-aspartate + ADP  (cytosol)
   Genes: 1169323.3.4341.peg or 1169323.3.4426.peg or 1169323.3.4874.peg

2. aspartate-semialdehyde dehydrogenase (ASAD), EC 1.2.1.11
   L-Aspartate 4-semialdehyde + NADP+ + phosphate ⇌ 4-Phospho-L-aspartate + H+ + NADPH  (cytosol)
   Genes: 1169323.3.2538_2.peg or 1169323.3.3722_2.peg

3. choline dehydrogenase (CHOLD), EC 1.1.1.-, 1.1.1.1
   Choline + NAD+ → betaine aldehyde + H+ + NADH  (cytosol)
   Genes: WC9_RS23460 or (WP_000645191.1 or WP_001058802.1 or WC9_RS05435 or WC9_RS17550 or WP_001362455.1 or WC9_RS16650 or WC9_RS01815 or WC9_RS23370)

4. betaine-aldehyde dehydrogenase (BETALDHx), EC 1.2.1.8
   betaine aldehyde + H2O + NAD+ → glycine betaine + 2 H+ + NADH  (cytosol)
   Genes: WC9_RS23455

5. betaine-aldehyde dehydrogenase (BETALDHy), EC 1.2.1.8
   betaine aldehyde + H2O + NADP+ → glycine betaine + 2 H+ + NADPH  (cytosol)
   Genes: WC9_RS23455

6. homoserine dehydrogenase (NADH) (HSDx), EC 1.1.1.3
   L-homoserine + NAD+ ⇌ L-Aspartate 4-semialdehyde + H+ + NADH  (cytosol)
   Genes: 1169323.3.4341_1.peg or 1169323.3.4874_1.peg

7. homoserine dehydrogenase (NADPH) (HSDy), EC 1.1.1.3
   L-homoserine + NADP+ ⇌ L-Aspartate 4-semialdehyde + H+ + NADPH  (cytosol)
   Genes: 1169323.3.4341.peg or 1169323.3.4874.peg

8. homoserine kinase (HSK), EC 2.7.1.39
   ATP + L-homoserine → ADP + H+ + O-phosphonato-L-homoserine(2-)  (cytosol)
   Genes: 1169323.3.4875_6.peg

9. Threonine Synthase (THRS), EC 4.2.3.1
   H2O + O-phosphonato-L-homoserine(2-) → phosphate + L-threonine  (cytosol)
   Genes: 1169323.3.4876.peg

10. Threonine aldolase (THRAi)
   L-threonine → Acetaldehyde + Glycine  (cytosol)
   Genes: 1169323.3.969.peg

11. glycine-cleavage complex (GCCa), EC 1.4.4.2
   Glycine + H+ + Lipoylprotein → S-Aminomethyldihydrolipoylprotein + CO2  (cytosol)
   Genes: WC9_RS09180

12. glycine cleavage complex (GCCb), EC 2.1.2.10
   S-Aminomethyldihydrolipoylprotein + 5,6,7,8-Tetrahydrofolate → Dihydrolipolprotein + 5,10-Methylenetetrahydrofolate + Ammonium  (cytosol)
   Genes: (WC9_RS09175 and WC9_RS09170) or (WC9_RS11210 or WP_001028614.1)

13. glycine-cleavage complex (GCCc), EC 1.8.1.4
   Dihydrolipolprotein + NAD+ → H+ + Lipoylprotein + NADH  (cytosol)
   Genes: WC9_RS00420 or (WC9_RS09175 and WC9_RS09180) or (unknown gene and WC9_RS09175 and unknown gene)

14. Glycine Hydroxymethyltransferase, Reversible (GHMT2r), EC 2.1.2.1
   L-serine + 5,6,7,8-Tetrahydrofolate ⇌ Glycine + H2O + 5,10-Methylenetetrahydrofolate  (cytosol)
   Genes: 1169323.3.2755.peg

15. glycine C-acetyltransferase (GLYAT), EC 2.3.1.29
   Acetyl-CoA + Glycine ⇌ L-2-amino-3-oxobutanoic acid + CoA  (cytosol)
   Genes: 1169323.3.3289_5.peg or 1169323.3.3957_4.peg

16. L-threonine dehydrogenase (THRD), EC 1.1.1.103
   NAD+ + L-threonine → L-2-amino-3-oxobutanoic acid + H+ + NADH  (cytosol)
   Genes: 1169323.3.3956.peg

17. L-Threonine Deaminase (THRD_L), EC 4.3.1.19
   L-threonine → 2-Oxobutanoate + Ammonium  (cytosol)
   Genes: 1169323.3.3430_2.peg or 1169323.3.4170_3.peg

18. O-carbamoyl-L-serine ammonia-lyase (decarboxylating; pyruvate-forming) (OCSERAL)
   H2O + H+ + O-Carbamoyl-L-serine ⇌ CO2 + 2 Ammonium + Pyruvate  (cytosol)
   Genes: WP_000624291.1 or WP_000626404.1

19. Phosphoserine Transaminase (PSERT), EC 2.6.1.52
   3-phosphonatooxypyruvate(3-) + L-glutamate → 2-Oxoglutarate + O-Phospho-L-serine  (cytosol)
   Genes: 1169323.3.1005_2.peg

20. Phosphoserine Phosphatase (L-Serine) (PSP_L), EC 3.1.3.3
   H2O + O-Phospho-L-serine → phosphate + L-serine  (cytosol)
   Genes: 1169323.3.4855_4.peg

21. d_Serine deaminase (SERD_D), EC 4.3.1.18
   D-serine → Ammonium + Pyruvate  (cytosol)
   Genes: WP_000426461.1 or WC9_RS11800

Genes: 1169323.3.2538_2.peg, 1169323.3.3722_2.peg, 1169323.3.4341.peg, 1169323.3.4426.peg, 1169323.3.4874.peg, WC9_RS23455, WC9_RS23460, WP_000645191.1, WP_001058802.1, WC9_RS05435, WC9_RS17550, WP_001362455.1, WC9_RS16650, WC9_RS01815, WC9_RS23370, WC9_RS09180, WC9_RS09175, WC9_RS09170, WC9_RS11210, WP_001028614.1, WC9_RS00420, 1169323.3.2755.peg, 1169323.3.3289_5.peg, 1169323.3.3957_4.peg, 1169323.3.4341_1.peg, 1169323.3.4874_1.peg, 1169323.3.4875_6.peg, WP_000624291.1, WP_000626404.1, 1169323.3.1005_2.peg, 1169323.3.4855_4.peg, WP_000426461.1, WC9_RS11800, 1169323.3.969.peg, 1169323.3.3956.peg, 1169323.3.3430_2.peg, 1169323.3.4170_3.peg, 1169323.3.4876.peg